Cardiolipin Biosynthesis CL(18:1(9Z)/18:1(11Z)/18:1(9Z)/22:5(4Z,7Z,10Z,13Z,16Z)) (SMP0070884, PW071900)

Organism: Mus musculus
Category: Metabolic

Summary:
Cardiolipin (CL) is an important component of the inner mitochondrial membrane where it constitutes about 20% of the total lipid composition. It is essential for the optimal function of numerous enzymes that are involved in mitochondrial energy metabolism (Wikipedia). Cardiolipin biosynthesis occurs mainly in the mitochondria, but there also exists an alternative synthesis route for CDP-diacylglycerol that takes place in the endoplasmic reticulum. This second route may supplement this pathway. All membrane-localized enzymes are coloured dark green in the image. First, dihydroxyacetone phosphate (or glycerone phosphate) from glycolysis is used by the cytosolic enzyme glycerol-3-phosphate dehydrogenase [NAD(+)] to synthesize sn-glycerol 3-phosphate. Second, the mitochondrial outer membrane enzyme glycerol-3-phosphate acyltransferase esterifies an acyl-group to the sn-1 position of sn-glycerol 3-phosphate to form 1-acyl-sn-glycerol 3-phosphate (lysophosphatidic acid or LPA). Third, the enzyme 1-acyl-sn-glycerol-3-phosphate acyltransferase converts LPA into phosphatidic acid (PA or 1,2-diacyl-sn-glycerol 3-phosphate) by esterifying an acyl-group to the sn-2 position of the glycerol backbone. PA is then transferred to the inner mitochondrial membrane to continue cardiolipin synthesis. Fourth, magnesium-dependent phosphatidate cytidylyltransferase catalyzes the conversion of PA into CDP-diacylglycerol. Fifth, CDP-diacylglycerol--glycerol-3-phosphate 3-phosphatidyltransferase synthesizes phosphatidylglycerophosphate (PGP). Sixth, phosphatidylglycerophosphatase and protein-tyrosine phosphatase dephosphorylates PGP to form phosphatidylglycerol (PG). Last, cardiolipin synthase catalyzes the synthesis of cardiolipin by transferring a phosphatidyl group from a second CDP-diacylglycerol to PG. It requires a divalent metal cation cofactor.

Proteins:
Glycerol-3-phosphate acyltransferase 1, mitochondrial (Gpam, Q61586); Phosphatidylglycerophosphatase and protein-tyrosine phosphatase 1 (Ptpmt1, Q66GT5); CDP-diacylglycerol--glycerol-3-phosphate 3-phosphatidyltransferase, mitochondrial (Pgs1, Q8BHF7); Phosphatidate cytidylyltransferase 2 (Cds2, Q99L43); 1-acyl-sn-glycerol-3-phosphate acyltransferase epsilon (Agpat5, Q9D1E8); Cardiolipin synthase (CMP-forming) (Crls1, Q80ZM8); Glycerol-3-phosphate dehydrogenase [NAD(+)], cytoplasmic (Gpd1, P13707)

Metabolites:
CDP-DG(18:1(9Z)/18:1(11Z)); CDP-DG(18:1(9Z)/22:5(4Z,7Z,10Z,13Z,16Z)); CL(18:1(9Z)/18:1(11Z)/18:1(9Z)/22:5(4Z,7Z,10Z,13Z,16Z)); Coenzyme A; Cytidine monophosphate; Cytidine triphosphate; Dihydroxyacetone phosphate; Glycerol 3-phosphate; Hydrogen Ion; LPA(18:1(9Z)/0:0); NAD; NADH; Oleoyl-CoA; PA(18:1(9Z)/18:1(11Z)); PG(18:1(9Z)/18:1(11Z)); PGP(18:1(9Z)/18:1(11Z)); Phosphate; Pyrophosphate; Water; cis-Vaccenoyl-CoA

Reactions:
1. NADH + Dihydroxyacetone phosphate + Hydrogen Ion => NAD + Glycerol 3-phosphate; catalysed by Glycerol-3-phosphate dehydrogenase [NAD(+)], cytoplasmic (Gpd1)
2. Oleoyl-CoA + Glycerol 3-phosphate => Coenzyme A + LPA(18:1(9Z)/0:0); catalysed by Glycerol-3-phosphate acyltransferase 1, mitochondrial (Gpam)
3. LPA(18:1(9Z)/0:0) + cis-Vaccenoyl-CoA => Coenzyme A + PA(18:1(9Z)/18:1(11Z)); catalysed by 1-acyl-sn-glycerol-3-phosphate acyltransferase epsilon (Agpat5)
4. Transport: PA(18:1(9Z)/18:1(11Z)) [Mitochondrial Outer Membrane] => PA(18:1(9Z)/18:1(11Z)) [Mitochondrial Inner Membrane]
5. Cytidine triphosphate + PA(18:1(9Z)/18:1(11Z)) => CDP-DG(18:1(9Z)/18:1(11Z)) + Pyrophosphate; catalysed by Phosphatidate cytidylyltransferase 2 (Cds2); EC 2.7.7.41
6. CDP-DG(18:1(9Z)/18:1(11Z)) + Glycerol 3-phosphate => Cytidine monophosphate + PGP(18:1(9Z)/18:1(11Z)); catalysed by CDP-diacylglycerol--glycerol-3-phosphate 3-phosphatidyltransferase, mitochondrial (Pgs1); EC 2.7.8.5
7. Water + PGP(18:1(9Z)/18:1(11Z)) => PG(18:1(9Z)/18:1(11Z)) + Phosphate; catalysed by Phosphatidylglycerophosphatase and protein-tyrosine phosphatase 1 (Ptpmt1)
8. PG(18:1(9Z)/18:1(11Z)) + CDP-DG(18:1(9Z)/22:5(4Z,7Z,10Z,13Z,16Z)) => Cytidine monophosphate + CL(18:1(9Z)/18:1(11Z)/18:1(9Z)/22:5(4Z,7Z,10Z,13Z,16Z)); catalysed by Cardiolipin synthase (CMP-forming) (Crls1)

Linked pathways:
Glycolysis via Dihydroxyacetone phosphate